Organism: Pseudomonas fluorescens SBW25
Category: Metabolite Pathway / Metabolic
Propagated by homology from SMP0002093

## Summary
NAD kinase is required for converting NAD to NADP in various organisms such as groups of archaea, eubacteria and eukaryotes. For example, NAD kinase has shown its important role for the growth in Salmonella enterica and the importance in E.coli. NADP can be converted back to NAD via facilitation of alkaline phosphatase with water (hydroxylation).

Pathway: NAD Phosphorylation and Dephosphorylation (SMP0359642)